One subsystem of AGORA2 Acinetobacter radioresistens NIPH 2130, a genome-scale metabolic model of Acinetobacter radioresistens NIPH 2130, version 2.01: 4 reactions and 3 genes.

1. Adenine Phosphoribosyltransferase, EC 2.4.2.7, 2.4.2.8
   Adenine + 5-Phospho-alpha-D-ribose 1-diphosphate -> AMP + Diphosphate  (cytosol)
   Genes: g.31202.CDS.2654

2. Guanine Phosphoribosyltransferase, EC 2.4.2.22, 2.4.2.7, 2.4.2.8
   Guanine + 5-Phospho-alpha-D-ribose 1-diphosphate -> GMP + Diphosphate  (cytosol)
   Genes: g.31202.CDS.1632

3. Hypoxanthine Phosphoribosyltransferase (Hypoxanthine), EC 2.4.2.8
   Hypoxanthine + 5-Phospho-alpha-D-ribose 1-diphosphate -> IMP + Diphosphate  (cytosol)
   Genes: g.31202.CDS.1632

4. uracil phosphoribosyltransferase, EC 2.4.2.9
   5-Phospho-alpha-D-ribose 1-diphosphate + uracil -> Diphosphate + UMP  (cytosol)
   Genes: unknown gene and g.31202.CDS.2702

Subsystem: Nucleotide salvage pathway